# Biosynthesis of amino acids - Butyricimonas faecalis
KEGG pathway buy01230
Organism: Butyricimonas faecalis (Prokaryotes > Bacteria > Bacteroidota > Butyricimonas)
Genes are placed on KEGG's reference pathway by orthology. The organism may not use every step.
Class: Pathway map

## Lysine biosynthesis, DAP dehydrogenase pathway, aspartate => lysine (module M00526, complete in this genome)
1) L-Aspartate => 4-Phospho-L-aspartate. ATP + L-Aspartate <=> ADP + 4-Phospho-L-aspartate (R00480, EC 2.7.2.4). Catalysed by aspartate kinase: D8S85_14540, D8S85_18465.
2) 4-Phospho-L-aspartate => L-Aspartate 4-semialdehyde. L-Aspartate 4-semialdehyde + Orthophosphate + NADP+ <=> 4-Phospho-L-aspartate + NADPH + H+ (R02291, EC 1.2.1.11). Catalysed by aspartate-semialdehyde dehydrogenase: D8S85_10945.
3) L-Aspartate 4-semialdehyde => (2S,4S)-4-Hydroxy-2,3,4,5-tetrahydrodipicolinate. L-Aspartate 4-semialdehyde + Pyruvate <=> (2S,4S)-4-Hydroxy-2,3,4,5-tetrahydrodipicolinate + H2O (R10147, EC 4.3.3.7). Catalysed by 4-hydroxy-tetrahydrodipicolinate synthase: D8S85_18375.
4) (2S,4S)-4-Hydroxy-2,3,4,5-tetrahydrodipicolinate => 2,3,4,5-Tetrahydrodipicolinate. 2,3,4,5-Tetrahydrodipicolinate + NAD+ + H2O <=> (2S,4S)-4-Hydroxy-2,3,4,5-tetrahydrodipicolinate + NADH + H+ (R04198, EC 1.17.1.8). Catalysed by 4-hydroxy-tetrahydrodipicolinate reductase: dapB (D8S85_02810). Alternatively: 2,3,4,5-Tetrahydrodipicolinate + NADP+ + H2O <=> (2S,4S)-4-Hydroxy-2,3,4,5-tetrahydrodipicolinate + NADPH + H+ (R04199, EC 1.17.1.8). Catalysed by 4-hydroxy-tetrahydrodipicolinate reductase: dapB.
5) 2,3,4,5-Tetrahydrodipicolinate => L-2-Amino-6-oxoheptanedioate. L-2-Amino-6-oxoheptanedioate <=> 2,3,4,5-Tetrahydrodipicolinate + H2O (R04336). Non-enzymatic.
6) L-2-Amino-6-oxoheptanedioate => meso-2,6-Diaminoheptanedioate. meso-2,6-Diaminoheptanedioate + NADP+ + H2O <=> L-2-Amino-6-oxoheptanedioate + Ammonia + NADPH + H+ (R02755, EC 1.4.1.16). Catalysed by diaminopimelate dehydrogenase: D8S85_12685.
7) meso-2,6-Diaminoheptanedioate => L-Lysine. meso-2,6-Diaminoheptanedioate <=> L-Lysine + CO2 (R00451, EC 4.1.1.20). Catalysed by diaminopimelate decarboxylase: lysA (D8S85_18460).

## Glycolysis, core module involving three-carbon compounds (module M00002, complete in this genome)
1) Glycerone phosphate <=> D-Glyceraldehyde 3-phosphate. D-Glyceraldehyde 3-phosphate <=> Glycerone phosphate (R01015, EC 5.3.1.1). Catalysed by triosephosphate isomerase (TIM): D8S85_00955.
2) D-Glyceraldehyde 3-phosphate <=> 3-Phospho-D-glyceroyl phosphate. D-Glyceraldehyde 3-phosphate + Orthophosphate + NAD+ <=> 3-Phospho-D-glyceroyl phosphate + NADH + H+ (R01061, EC 1.2.1.12). Catalysed by glyceraldehyde 3-phosphate dehydrogenase (phosphorylating): gap (D8S85_07000).
3) 3-Phospho-D-glyceroyl phosphate <=> 3-Phospho-D-glycerate. ATP + 3-Phospho-D-glycerate <=> ADP + 3-Phospho-D-glyceroyl phosphate (R01512, EC 2.7.2.3). Catalysed by phosphoglycerate kinase: pgk (D8S85_11115).
4) 3-Phospho-D-glycerate <=> 2-Phospho-D-glycerate. 2-Phospho-D-glycerate <=> 3-Phospho-D-glycerate (R01518, EC 5.4.2.11, 5.4.2.12). Catalysed by 2,3-bisphosphoglycerate-dependent phosphoglycerate mutase: D8S85_20985; 2,3-bisphosphoglycerate-independent phosphoglycerate mutase: D8S85_16945; 2,3-bisphosphoglycerate-dependent phosphoglycerate mutase: D8S85_10815.
5) 2-Phospho-D-glycerate <=> Phosphoenolpyruvate. 2-Phospho-D-glycerate <=> Phosphoenolpyruvate + H2O (R00658, EC 4.2.1.11). Catalysed by enolase 1/2/3: D8S85_15000.
6) Phosphoenolpyruvate => Pyruvate. ATP + Pyruvate <=> ADP + Phosphoenolpyruvate (R00200, EC 2.7.1.40). Catalysed by pyruvate kinase: pyk (D8S85_07355).

## Pentose phosphate pathway, non-oxidative phase, fructose-6P => ribose-5P (module M00007, complete in this genome)
1) D-Fructose 6-phosphate + D-Glyceraldehyde 3-phosphate <=> D-Erythrose 4-phosphate + D-Xylulose 5-phosphate (R01067, EC 2.2.1.1). Catalysed by transketolase: D8S85_01905.
2) D-Erythrose 4-phosphate + D-Fructose 6-phosphate <=> Sedoheptulose 7-phosphate + D-Glyceraldehyde 3-phosphate. Sedoheptulose 7-phosphate + D-Glyceraldehyde 3-phosphate <=> D-Erythrose 4-phosphate + D-Fructose 6-phosphate (R08575, EC 2.2.1.2). Catalysed by transaldolase: fsa (D8S85_18520).
3) Sedoheptulose 7-phosphate + D-Glyceraldehyde 3-phosphate <=> D-Ribose 5-phosphate + D-Xylulose 5-phosphate (R01641, EC 2.2.1.1). Catalysed by transketolase: D8S85_01905.
4) D-Xylulose 5-phosphate <=> D-Ribulose 5-phosphate. D-Ribulose 5-phosphate <=> D-Xylulose 5-phosphate (R01529, EC 5.1.3.1). Catalysed by ribulose-phosphate 3-epimerase: D8S85_02050.
5) D-Ribulose 5-phosphate <=> D-Ribose 5-phosphate. D-Ribose 5-phosphate <=> D-Ribulose 5-phosphate (R01056, EC 5.3.1.6). Catalysed by ribose 5-phosphate isomerase B: rpiB (D8S85_11090).

## Arginine biosynthesis, ornithine => arginine (module M00844, complete in this genome)
1) Carbamoyl phosphate + L-Ornithine => L-Citrulline. Carbamoyl phosphate + L-Ornithine <=> Orthophosphate + L-Citrulline (R01398, EC 2.1.3.3). Catalysed by ornithine carbamoyltransferase: D8S85_18565.
2) L-Citrulline + L-Aspartate => N-(L-Arginino)succinate. ATP + L-Citrulline + L-Aspartate <=> AMP + Diphosphate + N-(L-Arginino)succinate (R01954, EC 6.3.4.5). Catalysed by argininosuccinate synthase: D8S85_11920.
3) N-(L-Arginino)succinate => L-Arginine + Fumarate. N-(L-Arginino)succinate <=> Fumarate + L-Arginine (R01086, EC 4.3.2.1). Catalysed by argininosuccinate lyase: argH (D8S85_11895).

## Histidine biosynthesis, PRPP => histidine (module M00026, partly present)
1) 5-Phospho-alpha-D-ribose 1-diphosphate => 1-(5-Phospho-D-ribosyl)-ATP. 1-(5-Phospho-D-ribosyl)-ATP + Diphosphate <=> ATP + 5-Phospho-alpha-D-ribose 1-diphosphate (R01071, EC 2.4.2.17). Catalysed by ATP phosphoribosyltransferase: D8S85_20365.
2) 1-(5-Phospho-D-ribosyl)-ATP => Phosphoribosyl-AMP. 1-(5-Phospho-D-ribosyl)-ATP + H2O <=> Phosphoribosyl-AMP + Diphosphate (R04035, EC 3.6.1.31). Catalysed by phosphoribosyl-AMP cyclohydrolase / phosphoribosyl-ATP pyrophosphohydrolase: D8S85_20400.
3) Phosphoribosyl-AMP => 5-(5-Phospho-D-ribosylaminoformimino)-1-(5-phosphoribosyl)-imidazole-4-carboxamide. Phosphoribosyl-AMP + H2O <=> 5-(5-Phospho-D-ribosylaminoformimino)-1-(5-phosphoribosyl)-imidazole-4-carboxamide (R04037, EC 3.5.4.19). Catalysed by phosphoribosyl-AMP cyclohydrolase / phosphoribosyl-ATP pyrophosphohydrolase: D8S85_20400.
4) 5-(5-Phospho-D-ribosylaminoformimino)-1-(5-phosphoribosyl)-imidazole-4-carboxamide <=> N-(5'-Phospho-D-1'-ribulosylformimino)-5-amino-1-(5''-phospho-D-ribosyl)-4-imidazolecarboxamide (R04640, EC 5.3.1.16). Catalysed by phosphoribosylformimino-5-aminoimidazole carboxamide ribotide isomerase: hisA (D8S85_20390).
5) N-(5'-Phospho-D-1'-ribulosylformimino)-5-amino-1-(5''-phospho-D-ribosyl)-4-imidazolecarboxamide => D-erythro-1-(Imidazol-4-yl)glycerol 3-phosphate. N-(5'-Phospho-D-1'-ribulosylformimino)-5-amino-1-(5''-phospho-D-ribosyl)-4-imidazolecarboxamide + L-Glutamine <=> D-erythro-1-(Imidazol-4-yl)glycerol 3-phosphate + 1-(5'-Phosphoribosyl)-5-amino-4-imidazolecarboxamide + L-Glutamate (R04558, EC 4.3.2.10). Catalysed by imidazole glycerol-phosphate synthase subunit HisF: hisF (D8S85_20395).
6) D-erythro-1-(Imidazol-4-yl)glycerol 3-phosphate => 3-(Imidazol-4-yl)-2-oxopropyl phosphate. D-erythro-1-(Imidazol-4-yl)glycerol 3-phosphate <=> 3-(Imidazol-4-yl)-2-oxopropyl phosphate + H2O (R03457, EC 4.2.1.19). Catalysed by imidazoleglycerol-phosphate dehydratase / histidinol-phosphatase: hisB (D8S85_20380).
7) 3-(Imidazol-4-yl)-2-oxopropyl phosphate => L-Histidinol phosphate. L-Histidinol phosphate + 2-Oxoglutarate <=> 3-(Imidazol-4-yl)-2-oxopropyl phosphate + L-Glutamate (R03243, EC 2.6.1.9). Catalysed by histidinol-phosphate aminotransferase: D8S85_08730, hisC (D8S85_20375).
8) L-Histidinol phosphate => L-Histidinol. L-Histidinol phosphate + H2O <=> L-Histidinol + Orthophosphate (R03013, EC 3.1.3.15). Catalysed by imidazoleglycerol-phosphate dehydratase / histidinol-phosphatase: hisB; histidinol-phosphatase (PHP family): D8S85_07030.
9) L-Histidinol => L-Histidinal. L-Histidinol + NAD+ <=> L-Histidinal + NADH + H+ (R03012, EC 1.1.1.23). Catalysed by histidinol dehydrogenase: hisD (D8S85_20370).
10) L-Histidinal => L-Histidine. L-Histidinal + H2O + NAD+ <=> L-Histidine + NADH + H+ (R01163, EC 1.1.1.23). Catalysed by histidinol dehydrogenase: hisD.

## Arginine biosynthesis, glutamate => acetylcitrulline => arginine (module M00845, partly present)
1) L-Glutamate => N-Acetyl-L-glutamate. Reaction R00259. No gene is listed for this step.
2) N-Acetyl-L-glutamate => N-Acetyl-L-glutamate 5-phosphate. ATP + N-Acetyl-L-glutamate <=> ADP + N-Acetyl-L-glutamate 5-phosphate (R02649, EC 2.7.2.8). Catalysed by acetylglutamate kinase: argB (D8S85_11905).
3) N-Acetyl-L-glutamate 5-phosphate => N-Acetyl-L-glutamate 5-semialdehyde. N-Acetyl-L-glutamate 5-semialdehyde + Orthophosphate + NADP+ <=> N-Acetyl-L-glutamate 5-phosphate + NADPH + H+ (R03443, EC 1.2.1.38). Catalysed by N-acetyl-gamma-glutamyl-phosphate reductase: D8S85_11915.
4) N-Acetyl-L-glutamate 5-semialdehyde => N-Acetylornithine. N-Acetylornithine + 2-Oxoglutarate <=> N-Acetyl-L-glutamate 5-semialdehyde + L-Glutamate (R02283, EC 2.6.1.11). Catalysed by acetylornithine/N-succinyldiaminopimelate aminotransferase: D8S85_11910.
5) N-Acetylornithine + Carbamoyl phosphate => N-Acetyl-L-citrulline. Reaction R07245. No gene is listed for this step.
6) N-Acetyl-L-citrulline => L-Citrulline. N-Acetyl-L-citrulline + H2O <=> Acetate + L-Citrulline (R09107, EC 3.5.1.16). Catalysed by acetylornithine deacetylase: D8S85_11900.
7) L-Citrulline + L-Aspartate => N-(L-Arginino)succinate. Reaction R01954 (D8S85_11920), as in step 2 of module M00844.
8) N-(L-Arginino)succinate => L-Arginine + Fumarate. Reaction R01086 (argH), as in step 3 of module M00844.

## Shikimate pathway, phosphoenolpyruvate + erythrose-4P => chorismate (module M00022, partly present)
1) Phosphoenolpyruvate + D-Erythrose 4-phosphate => 2-Dehydro-3-deoxy-D-arabino-heptonate 7-phosphate. Reaction R01826. No gene is listed for this step.
2) 2-Dehydro-3-deoxy-D-arabino-heptonate 7-phosphate => 3-Dehydroquinate. 2-Dehydro-3-deoxy-D-arabino-heptonate 7-phosphate <=> 3-Dehydroquinate + Orthophosphate (R03083, EC 4.2.3.4). Catalysed by 3-dehydroquinate synthase: aroB (D8S85_11785).
3) 3-Dehydroquinate => 3-Dehydroshikimate. 3-Dehydroquinate <=> 3-Dehydroshikimate + H2O (R03084, EC 4.2.1.10). Catalysed by 3-dehydroquinate dehydratase II: aroQ (D8S85_07360).
4) 3-Dehydroshikimate => Shikimate. Reaction R02413. No gene is listed for this step.
5) Shikimate => Shikimate 3-phosphate. ATP + Shikimate <=> ADP + Shikimate 3-phosphate (R02412, EC 2.7.1.71). Catalysed by shikimate kinase: D8S85_07835.
6) Shikimate 3-phosphate => 5-O-(1-Carboxyvinyl)-3-phosphoshikimate. Phosphoenolpyruvate + Shikimate 3-phosphate <=> Orthophosphate + 5-O-(1-Carboxyvinyl)-3-phosphoshikimate (R03460, EC 2.5.1.19). Catalysed by 3-phosphoshikimate 1-carboxyvinyltransferase: D8S85_11780.
7) 5-O-(1-Carboxyvinyl)-3-phosphoshikimate => Chorismate. 5-O-(1-Carboxyvinyl)-3-phosphoshikimate <=> Chorismate + Orthophosphate (R01714, EC 4.2.3.5). Catalysed by chorismate synthase: D8S85_00930.

## Serine biosynthesis, glycerate-3P => serine (module M00020, partly present)
1) 3-Phospho-D-glycerate <=> 3-Phosphonooxypyruvate. 3-Phospho-D-glycerate + NAD+ <=> 3-Phosphonooxypyruvate + NADH + H+ (R01513, EC 1.1.1.95). Catalysed by D-3-phosphoglycerate dehydrogenase / 2-oxoglutarate reductase: D8S85_18585.
2) 3-Phosphonooxypyruvate <=> O-Phospho-L-serine. O-Phospho-L-serine + 2-Oxoglutarate <=> 3-Phosphonooxypyruvate + L-Glutamate (R04173, EC 2.6.1.52). Catalysed by phosphoserine aminotransferase: serC (D8S85_18580).
3) O-Phospho-L-serine => L-Serine. Reaction R00582. No gene is listed for this step.

## Formaldehyde assimilation, ribulose monophosphate pathway (module M00345, partly present)
1) D-Ribulose 5-phosphate + Formaldehyde <=> D-arabino-Hex-3-ulose 6-phosphate. Reaction R05338. No gene is listed for this step.
2) D-arabino-Hex-3-ulose 6-phosphate <=> D-Fructose 6-phosphate. Reaction R05339. No gene is listed for this step.
3) D-Fructose 6-phosphate <=> D-Fructose 1,6-bisphosphate. ATP + D-Fructose 6-phosphate <=> ADP + D-Fructose 1,6-bisphosphate (R00756, EC 2.7.1.11). Catalysed by 6-phosphofructokinase 1: pfkA (D8S85_20900); ATP-dependent phosphofructokinase / diphosphate-dependent phosphofructokinase: D8S85_18485.
4) D-Fructose 1,6-bisphosphate <=> D-Glyceraldehyde 3-phosphate. D-Fructose 1,6-bisphosphate <=> Glycerone phosphate + D-Glyceraldehyde 3-phosphate (R01068, EC 4.1.2.13). Catalysed by fructose-bisphosphate aldolase, class II: D8S85_10740; fructose-bisphosphate aldolase, class I: D8S85_19890.

## Further reactions
* 3-Methyl-2-oxobutanoic acid <=> L-Valine. L-Valine + 2-Oxoglutarate <=> 3-Methyl-2-oxobutanoic acid + L-Glutamate (R01214, EC 2.6.1.42). Catalysed by branched-chain amino acid aminotransferase: D8S85_02170.
* (S)-3-Methyl-2-oxopentanoic acid <=> L-Isoleucine. L-Isoleucine + 2-Oxoglutarate <=> (S)-3-Methyl-2-oxopentanoic acid + L-Glutamate (R02199, EC 2.6.1.42). Catalysed by branched-chain amino acid aminotransferase: D8S85_02170.
* N-Succinyl-2-L-amino-6-oxoheptanedioate => N-Succinyl-LL-2,6-diaminoheptanedioate. N-Succinyl-LL-2,6-diaminoheptanedioate + 2-Oxoglutarate <=> N-Succinyl-2-L-amino-6-oxoheptanedioate + L-Glutamate (R04475, EC 2.6.1.17). Catalysed by acetylornithine/N-succinyldiaminopimelate aminotransferase: D8S85_11910.
* L-Cystathionine => L-Homocysteine. L-Cystathionine + H2O <=> L-Homocysteine + Ammonia + Pyruvate (R01286, EC 4.4.1.13). Catalysed by cysteine-S-conjugate beta-lyase: D8S85_12735.
* L-Homocysteine => L-Methionine. 5-Methyltetrahydrofolate + L-Homocysteine <=> Tetrahydrofolate + L-Methionine (R00946, EC 2.1.1.13). Catalysed by 5-methyltetrahydrofolate--homocysteine methyltransferase: D8S85_03065.
* L-Methionine => S-Adenosyl-L-methionine. Orthophosphate + Diphosphate + S-Adenosyl-L-methionine <=> ATP + L-Methionine + H2O (R00177, EC 2.5.1.6). Catalysed by S-adenosylmethionine synthetase: D8S85_17940.
* S-Adenosyl-L-homocysteine => S-Ribosyl-L-homocysteine. S-Adenosyl-L-homocysteine + H2O <=> S-Ribosyl-L-homocysteine + Adenine (R00194, EC 3.2.2.9). Catalysed by adenosylhomocysteine nucleosidase: D8S85_19185.
* Chorismate => Anthranilate. Chorismate + Ammonia <=> Anthranilate + Pyruvate + H2O (R00985, EC 4.1.3.27). Catalysed by anthranilate synthase component II: D8S85_05320.
* Chorismate => Anthranilate. Chorismate + L-Glutamine <=> Anthranilate + Pyruvate + L-Glutamate (R00986, EC 4.1.3.27). Catalysed by anthranilate synthase component II: D8S85_05320.
* Indoleglycerol phosphate => L-Tryptophan. L-Serine + Indoleglycerol phosphate <=> L-Tryptophan + D-Glyceraldehyde 3-phosphate + H2O (R02722, EC 4.2.1.20). Catalysed by tryptophan synthase beta chain: D8S85_18475.
* N-Acetylornithine => L-Ornithine. N-Acetylornithine + H2O <=> Acetate + L-Ornithine (R00669, EC 3.5.1.16). Catalysed by acetylornithine deacetylase: D8S85_11900.
* L-Arginine => L-Ornithine + Urea. L-Arginine + H2O <=> L-Ornithine + Urea (R00551, EC 3.5.3.1). Catalysed by arginase: D8S85_07930.
* (R)-2-Methylmalate => 2-Methylmaleate. (R)-2-Methylmalate <=> 2-Methylmaleate + H2O (R03896, EC 4.2.1.35). Catalysed by 3-isopropylmalate/(R)-2-methylmalate dehydratase large subunit: D8S85_02665.
* 2-Methylmaleate => D-erythro-3-Methylmalate. 2-Methylmaleate + H2O <=> D-erythro-3-Methylmalate (R03898, EC 4.2.1.35). Catalysed by 3-isopropylmalate/(R)-2-methylmalate dehydratase large subunit: D8S85_02665.
* Chorismate <=> Prephenate (R01715, EC 5.4.99.5). Catalysed by chorismate mutase: D8S85_13160.
* Phenylpyruvate => L-Phenylalanine. L-Phenylalanine + 2-Oxoglutarate <=> Phenylpyruvate + L-Glutamate (R00694, EC 2.6.1.1, 2.6.1.9). Catalysed by aspartate aminotransferase: D8S85_09290, D8S85_13340; histidinol-phosphate aminotransferase: D8S85_08730, hisC.
* 3-(4-Hydroxyphenyl)pyruvate => L-Tyrosine. L-Tyrosine + 2-Oxoglutarate <=> 3-(4-Hydroxyphenyl)pyruvate + L-Glutamate (R00734, EC 2.6.1.1, 2.6.1.9). Catalysed by aspartate aminotransferase: D8S85_09290, D8S85_13340; histidinol-phosphate aminotransferase: D8S85_08730, hisC.
* L-Serine => O-Acetyl-L-serine. L-Serine + Acetyl-CoA <=> O-Acetyl-L-serine + CoA (R00586, EC 2.3.1.30). Catalysed by serine O-acetyltransferase: D8S85_03815, D8S85_16540.
* D-Ribose 5-phosphate => 5-Phospho-alpha-D-ribose 1-diphosphate. ATP + D-Ribose 5-phosphate <=> AMP + 5-Phospho-alpha-D-ribose 1-diphosphate (R01049, EC 2.7.6.1). Catalysed by ribose-phosphate pyrophosphokinase: D8S85_13850.
* Pyruvate => Oxaloacetate. ATP + Pyruvate + HCO3- <=> ADP + Orthophosphate + Oxaloacetate (R00344, EC 6.4.1.1). Catalysed by pyruvate carboxylase subunit B: D8S85_06675.
* alpha-Isopropylmalate => (2R,3S)-3-Isopropylmalate. (2R,3S)-3-Isopropylmalate <=> alpha-Isopropylmalate (R10170, EC 4.2.1.33). Catalysed by 3-isopropylmalate/(R)-2-methylmalate dehydratase large subunit: D8S85_02665.
* L-Aspartate <=> Oxaloacetate. L-Aspartate + 2-Oxoglutarate <=> Oxaloacetate + L-Glutamate (R00355, EC 2.6.1.1). Catalysed by aspartate aminotransferase: D8S85_09290, D8S85_13340.
* L-Aspartate => L-Asparagine. ATP + L-Aspartate + L-Glutamine + H2O <=> AMP + Diphosphate + L-Asparagine + L-Glutamate (R00578, EC 6.3.5.4). Catalysed by asparagine synthase (glutamine-hydrolysing): asnB (D8S85_14475).
* L-Glutamate => L-Glutamine. ATP + L-Glutamate + Ammonia <=> ADP + Orthophosphate + L-Glutamine (R00253, EC 6.3.1.2). Catalysed by glutamine synthetase: D8S85_06885, D8S85_18125.
* L-Glutamine => L-Glutamate. 2 L-Glutamate + NADP+ <=> L-Glutamine + 2-Oxoglutarate + NADPH + H+ (R00114, EC 1.4.1.13). Catalysed by glutamate synthase (NADPH) small chain: D8S85_00750.
* L-Threonine <=> Glycine. L-Threonine <=> Glycine + Acetaldehyde (R00751, EC 4.1.2.48). Catalysed by threonine aldolase: D8S85_00805.
* Glycine <=> L-Serine. 5,10-Methylenetetrahydrofolate + Glycine + H2O <=> Tetrahydrofolate + L-Serine (R00945, EC 2.1.2.1). Catalysed by glycine hydroxymethyltransferase: D8S85_02895.
* L-Serine => Pyruvate. L-Serine <=> Pyruvate + Ammonia (R00220, EC 4.3.1.17). Catalysed by L-serine dehydratase: D8S85_01370.
* L-Histidinol => L-Histidine. L-Histidinol + 2 NAD+ + H2O <=> L-Histidine + 2 NADH + 2 H+ (R01158, EC 1.1.1.23). Catalysed by histidinol dehydrogenase: hisD.
* L-Leucine <=> 4-Methyl-2-oxopentanoate. L-Leucine + 2-Oxoglutarate <=> 4-Methyl-2-oxopentanoate + L-Glutamate (R01090, EC 2.6.1.42). Catalysed by branched-chain amino acid aminotransferase: D8S85_02170.

## Modules complete in this genome
* Lysine biosynthesis, DAP dehydrogenase pathway, aspartate => lysine (M00526)
* Glycolysis, core module involving three-carbon compounds (M00002)
* PRPP biosynthesis, ribose-5P => PRPP (M00005)
* Pentose phosphate pathway, non-oxidative phase, fructose-6P => ribose-5P (M00007)
* Arginine biosynthesis, ornithine => arginine (M00844)
